Biosynthesis of amino acids - Tsukamurella paurometabola
KEGG pathway tpr01230
Organism: Tsukamurella paurometabola (Prokaryotes > Bacteria > Actinomycetota > Tsukamurella)
Genes are placed on KEGG's reference pathway by orthology. The organism may not use every step.
Class: Pathway map

## Valine/isoleucine biosynthesis, pyruvate => valine / 2-oxobutanoate => isoleucine (module M00019, complete in this genome)
Step 1: Pyruvate => (S)-2-Acetolactate. (S)-2-Acetolactate + CO2 <=> 2 Pyruvate (R00226, EC 2.2.1.6). Catalysed by acetolactate synthase I/II/III large subunit: Tpau_2864; acetolactate synthase I/III small subunit: Tpau_2863.
Step 2: (S)-2-Acetolactate <=> 3-Hydroxy-3-methyl-2-oxobutanoic acid (R05071, EC 1.1.1.86). Catalysed by ketol-acid reductoisomerase: Tpau_2862.
Step 3: 3-Hydroxy-3-methyl-2-oxobutanoic acid => (R)-2,3-Dihydroxy-3-methylbutanoate. (R)-2,3-Dihydroxy-3-methylbutanoate + NADP+ <=> 3-Hydroxy-3-methyl-2-oxobutanoic acid + NADPH + H+ (R04440, EC 1.1.1.86). Catalysed by ketol-acid reductoisomerase: Tpau_2862.
* Alternative to steps 2-3: (S)-2-Acetolactate => (R)-2,3-Dihydroxy-3-methylbutanoate. (R)-2,3-Dihydroxy-3-methylbutanoate + NADP+ <=> (S)-2-Acetolactate + NADPH + H+ (R04439, EC 1.1.1.86). Catalysed by ketol-acid reductoisomerase: Tpau_2862.
Step 4: (R)-2,3-Dihydroxy-3-methylbutanoate => 3-Methyl-2-oxobutanoic acid. (R)-2,3-Dihydroxy-3-methylbutanoate <=> 3-Methyl-2-oxobutanoic acid + H2O (R04441, EC 4.2.1.9). Catalysed by dihydroxy-acid dehydratase: Tpau_2866.
Step 5: 3-Methyl-2-oxobutanoic acid <=> L-Valine. L-Valine + 2-Oxoglutarate <=> 3-Methyl-2-oxobutanoic acid + L-Glutamate (R01214, EC 2.6.1.42). Catalysed by branched-chain amino acid aminotransferase: Tpau_1524.
Step 6: New starting compound: 2-Oxobutanoate => (S)-2-Aceto-2-hydroxybutanoate. Pyruvate + 2-Oxobutanoate <=> (S)-2-Aceto-2-hydroxybutanoate + CO2 (R08648, EC 2.2.1.6). Catalysed by acetolactate synthase I/II/III large subunit: Tpau_2864; acetolactate synthase I/III small subunit: Tpau_2863.
Step 7: (S)-2-Aceto-2-hydroxybutanoate <=> (R)-3-Hydroxy-3-methyl-2-oxopentanoate (R05069, EC 1.1.1.86). Catalysed by ketol-acid reductoisomerase: Tpau_2862.
Step 8: (R)-3-Hydroxy-3-methyl-2-oxopentanoate => (R)-2,3-Dihydroxy-3-methylpentanoate. (R)-2,3-Dihydroxy-3-methylpentanoate + NADP+ <=> (R)-3-Hydroxy-3-methyl-2-oxopentanoate + NADPH + H+ (R05068, EC 1.1.1.86). Catalysed by ketol-acid reductoisomerase: Tpau_2862.
Step 9: (R)-2,3-Dihydroxy-3-methylpentanoate => (S)-3-Methyl-2-oxopentanoic acid. (R)-2,3-Dihydroxy-3-methylpentanoate <=> (S)-3-Methyl-2-oxopentanoic acid + H2O (R05070, EC 4.2.1.9). Catalysed by dihydroxy-acid dehydratase: Tpau_2866.
Step 10: (S)-3-Methyl-2-oxopentanoic acid <=> L-Isoleucine. L-Isoleucine + 2-Oxoglutarate <=> (S)-3-Methyl-2-oxopentanoic acid + L-Glutamate (R02199, EC 2.6.1.42). Catalysed by branched-chain amino acid aminotransferase: Tpau_1524.

## Lysine biosynthesis, succinyl-DAP pathway, aspartate => lysine (module M00016, complete in this genome)
Step 1: L-Aspartate => 4-Phospho-L-aspartate. ATP + L-Aspartate <=> ADP + 4-Phospho-L-aspartate (R00480, EC 2.7.2.4). Catalysed by aspartate kinase: Tpau_3982.
Step 2: 4-Phospho-L-aspartate => L-Aspartate 4-semialdehyde. L-Aspartate 4-semialdehyde + Orthophosphate + NADP+ <=> 4-Phospho-L-aspartate + NADPH + H+ (R02291, EC 1.2.1.11). Catalysed by aspartate-semialdehyde dehydrogenase: Tpau_3981.
Step 3: L-Aspartate 4-semialdehyde => (2S,4S)-4-Hydroxy-2,3,4,5-tetrahydrodipicolinate. L-Aspartate 4-semialdehyde + Pyruvate <=> (2S,4S)-4-Hydroxy-2,3,4,5-tetrahydrodipicolinate + H2O (R10147, EC 4.3.3.7). Catalysed by 4-hydroxy-tetrahydrodipicolinate synthase: Tpau_1762, Tpau_2135.
Step 4: (2S,4S)-4-Hydroxy-2,3,4,5-tetrahydrodipicolinate => 2,3,4,5-Tetrahydrodipicolinate. 2,3,4,5-Tetrahydrodipicolinate + NAD+ + H2O <=> (2S,4S)-4-Hydroxy-2,3,4,5-tetrahydrodipicolinate + NADH + H+ (R04198, EC 1.17.1.8). Catalysed by 4-hydroxy-tetrahydrodipicolinate reductase: Tpau_1756. Alternatively: 2,3,4,5-Tetrahydrodipicolinate + NADP+ + H2O <=> (2S,4S)-4-Hydroxy-2,3,4,5-tetrahydrodipicolinate + NADPH + H+ (R04199, EC 1.17.1.8). Catalysed by 4-hydroxy-tetrahydrodipicolinate reductase: Tpau_1756.
Step 5: 2,3,4,5-Tetrahydrodipicolinate => N-Succinyl-2-L-amino-6-oxoheptanedioate. Succinyl-CoA + 2,3,4,5-Tetrahydrodipicolinate + H2O <=> CoA + N-Succinyl-2-L-amino-6-oxoheptanedioate (R04365, EC 2.3.1.117). Catalysed by 2,3,4,5-tetrahydropyridine-2,6-dicarboxylate N-succinyltransferase: Tpau_1158.
Step 6: N-Succinyl-2-L-amino-6-oxoheptanedioate => N-Succinyl-LL-2,6-diaminoheptanedioate. N-Succinyl-LL-2,6-diaminoheptanedioate + 2-Oxoglutarate <=> N-Succinyl-2-L-amino-6-oxoheptanedioate + L-Glutamate (R04475, EC 2.6.1.17). Catalysed by acetylornithine/N-succinyldiaminopimelate aminotransferase: Tpau_2400; N-succinyldiaminopimelate aminotransferase: Tpau_0804.
Step 7: N-Succinyl-LL-2,6-diaminoheptanedioate => LL-2,6-Diaminoheptanedioate. N-Succinyl-LL-2,6-diaminoheptanedioate + H2O <=> Succinate + LL-2,6-Diaminoheptanedioate (R02734, EC 3.5.1.18). Catalysed by succinyl-diaminopimelate desuccinylase: Tpau_1160.
Step 8: LL-2,6-Diaminoheptanedioate <=> meso-2,6-Diaminoheptanedioate (R02735, EC 5.1.1.7). Catalysed by diaminopimelate epimerase: Tpau_1799.
Step 9: meso-2,6-Diaminoheptanedioate => L-Lysine. meso-2,6-Diaminoheptanedioate <=> L-Lysine + CO2 (R00451, EC 4.1.1.20). Catalysed by diaminopimelate decarboxylase: Tpau_1229, Tpau_4290.

## Histidine biosynthesis, PRPP => histidine (module M00026, complete in this genome)
Step 1: 5-Phospho-alpha-D-ribose 1-diphosphate => 1-(5-Phospho-D-ribosyl)-ATP. 1-(5-Phospho-D-ribosyl)-ATP + Diphosphate <=> ATP + 5-Phospho-alpha-D-ribose 1-diphosphate (R01071, EC 2.4.2.17). Catalysed by ATP phosphoribosyltransferase: Tpau_2150.
Step 2: 1-(5-Phospho-D-ribosyl)-ATP => Phosphoribosyl-AMP. 1-(5-Phospho-D-ribosyl)-ATP + H2O <=> Phosphoribosyl-AMP + Diphosphate (R04035, EC 3.6.1.31). Catalysed by phosphoribosyl-ATP pyrophosphohydrolase: Tpau_2149.
Step 3: Phosphoribosyl-AMP => 5-(5-Phospho-D-ribosylaminoformimino)-1-(5-phosphoribosyl)-imidazole-4-carboxamide. Phosphoribosyl-AMP + H2O <=> 5-(5-Phospho-D-ribosylaminoformimino)-1-(5-phosphoribosyl)-imidazole-4-carboxamide (R04037, EC 3.5.4.19). Catalysed by phosphoribosyl-AMP cyclohydrolase: Tpau_2042.
Step 4: 5-(5-Phospho-D-ribosylaminoformimino)-1-(5-phosphoribosyl)-imidazole-4-carboxamide <=> N-(5'-Phospho-D-1'-ribulosylformimino)-5-amino-1-(5''-phospho-D-ribosyl)-4-imidazolecarboxamide (R04640, EC 5.3.1.16). Catalysed by phosphoribosyl isomerase A: Tpau_2039.
Step 5: N-(5'-Phospho-D-1'-ribulosylformimino)-5-amino-1-(5''-phospho-D-ribosyl)-4-imidazolecarboxamide => D-erythro-1-(Imidazol-4-yl)glycerol 3-phosphate. N-(5'-Phospho-D-1'-ribulosylformimino)-5-amino-1-(5''-phospho-D-ribosyl)-4-imidazolecarboxamide + L-Glutamine <=> D-erythro-1-(Imidazol-4-yl)glycerol 3-phosphate + 1-(5'-Phosphoribosyl)-5-amino-4-imidazolecarboxamide + L-Glutamate (R04558, EC 4.3.2.10). Catalysed by imidazole glycerol-phosphate synthase subunit HisF: Tpau_2041; imidazole glycerol-phosphate synthase subunit HisH: Tpau_2037.
Step 6: D-erythro-1-(Imidazol-4-yl)glycerol 3-phosphate => 3-(Imidazol-4-yl)-2-oxopropyl phosphate. D-erythro-1-(Imidazol-4-yl)glycerol 3-phosphate <=> 3-(Imidazol-4-yl)-2-oxopropyl phosphate + H2O (R03457, EC 4.2.1.19). Catalysed by imidazoleglycerol-phosphate dehydratase: Tpau_2025.
Step 7: 3-(Imidazol-4-yl)-2-oxopropyl phosphate => L-Histidinol phosphate. L-Histidinol phosphate + 2-Oxoglutarate <=> 3-(Imidazol-4-yl)-2-oxopropyl phosphate + L-Glutamate (R03243, EC 2.6.1.9). Catalysed by histidinol-phosphate aminotransferase: Tpau_2024, Tpau_4075.
Step 8: L-Histidinol phosphate => L-Histidinol. L-Histidinol phosphate + H2O <=> L-Histidinol + Orthophosphate (R03013, EC 3.1.3.15). Catalysed by histidinol-phosphatase: Tpau_3027.
Step 9: L-Histidinol => L-Histidinal. L-Histidinol + NAD+ <=> L-Histidinal + NADH + H+ (R03012, EC 1.1.1.23). Catalysed by histidinol dehydrogenase: Tpau_2023.
Step 10: L-Histidinal => L-Histidine. L-Histidinal + H2O + NAD+ <=> L-Histidine + NADH + H+ (R01163, EC 1.1.1.23). Catalysed by histidinol dehydrogenase: Tpau_2023.

## Shikimate pathway, phosphoenolpyruvate + erythrose-4P => chorismate (module M00022, complete in this genome)
Step 1: Phosphoenolpyruvate + D-Erythrose 4-phosphate => 2-Dehydro-3-deoxy-D-arabino-heptonate 7-phosphate. Phosphoenolpyruvate + D-Erythrose 4-phosphate + H2O <=> 2-Dehydro-3-deoxy-D-arabino-heptonate 7-phosphate + Orthophosphate (R01826, EC 2.5.1.54). Catalysed by 3-deoxy-7-phosphoheptulonate synthase: Tpau_2672, Tpau_3141.
Step 2: 2-Dehydro-3-deoxy-D-arabino-heptonate 7-phosphate => 3-Dehydroquinate. 2-Dehydro-3-deoxy-D-arabino-heptonate 7-phosphate <=> 3-Dehydroquinate + Orthophosphate (R03083, EC 4.2.3.4). Catalysed by 3-dehydroquinate synthase: Tpau_2616.
Step 3: 3-Dehydroquinate => 3-Dehydroshikimate. 3-Dehydroquinate <=> 3-Dehydroshikimate + H2O (R03084, EC 4.2.1.10). Catalysed by 3-dehydroquinate dehydratase II: Tpau_4133.
Step 4: 3-Dehydroshikimate => Shikimate. Shikimate + NADP+ <=> 3-Dehydroshikimate + NADPH + H+ (R02413, EC 1.1.1.25). Catalysed by shikimate dehydrogenase: Tpau_1310.
Step 5: Shikimate => Shikimate 3-phosphate. ATP + Shikimate <=> ADP + Shikimate 3-phosphate (R02412, EC 2.7.1.71). Catalysed by shikimate kinase: Tpau_2617.
Step 6: Shikimate 3-phosphate => 5-O-(1-Carboxyvinyl)-3-phosphoshikimate. Phosphoenolpyruvate + Shikimate 3-phosphate <=> Orthophosphate + 5-O-(1-Carboxyvinyl)-3-phosphoshikimate (R03460, EC 2.5.1.19). Catalysed by 3-phosphoshikimate 1-carboxyvinyltransferase: Tpau_1097.
Step 7: 5-O-(1-Carboxyvinyl)-3-phosphoshikimate => Chorismate. 5-O-(1-Carboxyvinyl)-3-phosphoshikimate <=> Chorismate + Orthophosphate (R01714, EC 4.2.3.5). Catalysed by chorismate synthase: Tpau_2618.

## Glycolysis, core module involving three-carbon compounds (module M00002, complete in this genome)
Step 1: Glycerone phosphate <=> D-Glyceraldehyde 3-phosphate. D-Glyceraldehyde 3-phosphate <=> Glycerone phosphate (R01015, EC 5.3.1.1). Catalysed by triosephosphate isomerase (TIM): Tpau_2538.
Step 2: D-Glyceraldehyde 3-phosphate <=> 3-Phospho-D-glyceroyl phosphate. D-Glyceraldehyde 3-phosphate + Orthophosphate + NAD+ <=> 3-Phospho-D-glyceroyl phosphate + NADH + H+ (R01061, EC 1.2.1.12). Catalysed by glyceraldehyde 3-phosphate dehydrogenase (phosphorylating): Tpau_2540.
Step 3: 3-Phospho-D-glyceroyl phosphate <=> 3-Phospho-D-glycerate. ATP + 3-Phospho-D-glycerate <=> ADP + 3-Phospho-D-glyceroyl phosphate (R01512, EC 2.7.2.3). Catalysed by phosphoglycerate kinase: Tpau_2539.
Step 4: 3-Phospho-D-glycerate <=> 2-Phospho-D-glycerate. 2-Phospho-D-glycerate <=> 3-Phospho-D-glycerate (R01518, EC 5.4.2.11). Catalysed by 2,3-bisphosphoglycerate-dependent phosphoglycerate mutase: Tpau_0651.
Step 5: 2-Phospho-D-glycerate <=> Phosphoenolpyruvate. 2-Phospho-D-glycerate <=> Phosphoenolpyruvate + H2O (R00658, EC 4.2.1.11). Catalysed by enolase 1/2/3: Tpau_3165.
Step 6: Phosphoenolpyruvate => Pyruvate. ATP + Pyruvate <=> ADP + Phosphoenolpyruvate (R00200, EC 2.7.1.40). Catalysed by pyruvate kinase: Tpau_2490.

## Threonine biosynthesis, aspartate => homoserine => threonine (module M00018, complete in this genome)
Step 1: L-Aspartate => 4-Phospho-L-aspartate. Reaction R00480 (Tpau_3982), as in step 1 of module M00016.
Step 2: 4-Phospho-L-aspartate => L-Aspartate 4-semialdehyde. Reaction R02291 (Tpau_3981), as in step 2 of module M00016.
Step 3: L-Aspartate 4-semialdehyde => L-Homoserine. L-Homoserine + NAD+ <=> L-Aspartate 4-semialdehyde + NADH + H+ (R01773, EC 1.1.1.3). Catalysed by homoserine dehydrogenase: Tpau_1230. Alternatively: L-Homoserine + NADP+ <=> L-Aspartate 4-semialdehyde + NADPH + H+ (R01775, EC 1.1.1.3). Catalysed by homoserine dehydrogenase: Tpau_1230.
Step 4: L-Homoserine => O-Phospho-L-homoserine. ATP + L-Homoserine <=> ADP + O-Phospho-L-homoserine (R01771, EC 2.7.1.39). Catalysed by homoserine kinase: Tpau_1232.
Step 5: O-Phospho-L-homoserine => L-Threonine. O-Phospho-L-homoserine + H2O <=> L-Threonine + Orthophosphate (R01466, EC 4.2.3.1). Catalysed by threonine synthase: Tpau_1231.

## Ornithine biosynthesis, glutamate => ornithine (module M00028, complete in this genome)
Step 1: L-Glutamate => N-Acetyl-L-glutamate. Acetyl-CoA + L-Glutamate <=> CoA + N-Acetyl-L-glutamate (R00259, EC 2.3.1.1). Catalysed by amino-acid N-acetyltransferase: Tpau_1774; glutamate N-acetyltransferase / amino-acid N-acetyltransferase: Tpau_2402; amino-acid N-acetyltransferase: Tpau_2478; N-acetylglutamate synthase: Tpau_3732.
Step 2: N-Acetyl-L-glutamate => N-Acetyl-L-glutamate 5-phosphate. ATP + N-Acetyl-L-glutamate <=> ADP + N-Acetyl-L-glutamate 5-phosphate (R02649, EC 2.7.2.8). Catalysed by acetylglutamate kinase: Tpau_2401.
Step 3: N-Acetyl-L-glutamate 5-phosphate => N-Acetyl-L-glutamate 5-semialdehyde. N-Acetyl-L-glutamate 5-semialdehyde + Orthophosphate + NADP+ <=> N-Acetyl-L-glutamate 5-phosphate + NADPH + H+ (R03443, EC 1.2.1.38). Catalysed by N-acetyl-gamma-glutamyl-phosphate reductase: Tpau_2403.
Step 4: N-Acetyl-L-glutamate 5-semialdehyde => N-Acetylornithine. N-Acetylornithine + 2-Oxoglutarate <=> N-Acetyl-L-glutamate 5-semialdehyde + L-Glutamate (R02283, EC 2.6.1.11). Catalysed by acetylornithine/N-succinyldiaminopimelate aminotransferase: Tpau_2400.
Step 5: N-Acetylornithine => L-Ornithine. N-Acetylornithine + L-Glutamate <=> L-Ornithine + N-Acetyl-L-glutamate (R02282, EC 2.3.1.35). Catalysed by glutamate N-acetyltransferase / amino-acid N-acetyltransferase: Tpau_2402.

## Pentose phosphate pathway, non-oxidative phase, fructose-6P => ribose-5P (module M00007, complete in this genome)
Step 1: D-Fructose 6-phosphate + D-Glyceraldehyde 3-phosphate <=> D-Erythrose 4-phosphate + D-Xylulose 5-phosphate (R01067, EC 2.2.1.1). Catalysed by transketolase: Tpau_2522, Tpau_3949, Tpau_3950.
Step 2: D-Erythrose 4-phosphate + D-Fructose 6-phosphate <=> Sedoheptulose 7-phosphate + D-Glyceraldehyde 3-phosphate. Sedoheptulose 7-phosphate + D-Glyceraldehyde 3-phosphate <=> D-Erythrose 4-phosphate + D-Fructose 6-phosphate (R08575, EC 2.2.1.2). Catalysed by transaldolase: Tpau_2523.
Step 3: Sedoheptulose 7-phosphate + D-Glyceraldehyde 3-phosphate <=> D-Ribose 5-phosphate + D-Xylulose 5-phosphate (R01641, EC 2.2.1.1). Catalysed by transketolase: Tpau_2522, Tpau_3949, Tpau_3950.
Step 4: D-Xylulose 5-phosphate <=> D-Ribulose 5-phosphate. D-Ribulose 5-phosphate <=> D-Xylulose 5-phosphate (R01529, EC 5.1.3.1). Catalysed by ribulose-phosphate 3-epimerase: Tpau_2564.
Step 5: D-Ribulose 5-phosphate <=> D-Ribose 5-phosphate. D-Ribose 5-phosphate <=> D-Ribulose 5-phosphate (R01056, EC 5.3.1.6). Catalysed by ribose 5-phosphate isomerase B: Tpau_1401.

## Serine biosynthesis, glycerate-3P => serine (module M00020, complete in this genome)
Step 1: 3-Phospho-D-glycerate <=> 3-Phosphonooxypyruvate. 3-Phospho-D-glycerate + NAD+ <=> 3-Phosphonooxypyruvate + NADH + H+ (R01513, EC 1.1.1.95). Catalysed by D-3-phosphoglycerate dehydrogenase / 2-oxoglutarate reductase: Tpau_2856.
Step 2: 3-Phosphonooxypyruvate <=> O-Phospho-L-serine. O-Phospho-L-serine + 2-Oxoglutarate <=> 3-Phosphonooxypyruvate + L-Glutamate (R04173, EC 2.6.1.52). Catalysed by phosphoserine aminotransferase: Tpau_0847.
Step 3: O-Phospho-L-serine => L-Serine. O-Phospho-L-serine + H2O <=> L-Serine + Orthophosphate (R00582, EC 3.1.3.3). Catalysed by phosphoserine phosphatase: Tpau_2940.

## Citrate cycle, first carbon oxidation, oxaloacetate => 2-oxoglutarate (module M00010, complete in this genome)
Step 1: Oxaloacetate + Acetyl-CoA => Citrate. Citrate + CoA <=> Acetyl-CoA + H2O + Oxaloacetate (R00351, EC 2.3.3.1). Catalysed by citrate synthase: Tpau_0848, Tpau_0855, Tpau_1729, Tpau_1730.
Step 2: Citrate => Isocitrate. Citrate <=> cis-Aconitate + H2O (R01325, EC 4.2.1.3). Catalysed by aconitate hydratase A / 2-methylisocitrate dehydratase: Tpau_2075. Then: Isocitrate <=> cis-Aconitate + H2O (R01900, EC 4.2.1.3). Catalysed by aconitate hydratase A / 2-methylisocitrate dehydratase: Tpau_2075. Alternatively: Citrate <=> Isocitrate (R01324, EC 4.2.1.3). Catalysed by aconitate hydratase A / 2-methylisocitrate dehydratase: Tpau_2075.
Step 3: Isocitrate => 2-Oxoglutarate. Isocitrate + NADP+ <=> Oxalosuccinate + NADPH + H+ (R01899, EC 1.1.1.42). Catalysed by isocitrate dehydrogenase: Tpau_2261. Then: Oxalosuccinate <=> 2-Oxoglutarate + CO2 (R00268, EC 1.1.1.42). Catalysed by isocitrate dehydrogenase: Tpau_2261. Alternatively: Isocitrate + NADP+ <=> 2-Oxoglutarate + CO2 + NADPH + H+ (R00267, EC 1.1.1.42). Catalysed by isocitrate dehydrogenase: Tpau_2261.

## Proline biosynthesis, glutamate => proline (module M00015, complete in this genome)
Step 1: L-Glutamate => L-Glutamyl 5-phosphate. ATP + L-Glutamate <=> ADP + L-Glutamyl 5-phosphate (R00239, EC 2.7.2.11). Catalysed by glutamate 5-kinase: Tpau_1476.
Step 2: L-Glutamyl 5-phosphate => L-Glutamate 5-semialdehyde. L-Glutamate 5-semialdehyde + Orthophosphate + NADP+ <=> L-Glutamyl 5-phosphate + NADPH + H+ (R03313, EC 1.2.1.41). Catalysed by glutamate-5-semialdehyde dehydrogenase: Tpau_2813.
Step 3: L-Glutamate 5-semialdehyde => (S)-1-Pyrroline-5-carboxylate. L-Glutamate 5-semialdehyde <=> (S)-1-Pyrroline-5-carboxylate + H2O (R03314). Non-enzymatic.
Step 4: (S)-1-Pyrroline-5-carboxylate => L-Proline. L-Proline + NADP+ <=> (S)-1-Pyrroline-5-carboxylate + NADPH + H+ (R01251, EC 1.5.1.2). Catalysed by pyrroline-5-carboxylate reductase: Tpau_0660.

## Arginine biosynthesis, ornithine => arginine (module M00844, complete in this genome)
Step 1: Carbamoyl phosphate + L-Ornithine => L-Citrulline. Carbamoyl phosphate + L-Ornithine <=> Orthophosphate + L-Citrulline (R01398, EC 2.1.3.3). Catalysed by ornithine carbamoyltransferase: Tpau_2399.
Step 2: L-Citrulline + L-Aspartate => N-(L-Arginino)succinate. ATP + L-Citrulline + L-Aspartate <=> AMP + Diphosphate + N-(L-Arginino)succinate (R01954, EC 6.3.4.5). Catalysed by argininosuccinate synthase: Tpau_2397.
Step 3: N-(L-Arginino)succinate => L-Arginine + Fumarate. N-(L-Arginino)succinate <=> Fumarate + L-Arginine (R01086, EC 4.3.2.1). Catalysed by argininosuccinate lyase: Tpau_2396.

## Methionine biosynthesis, aspartate => homoserine => methionine (module M00017, partly present)
Step 1: L-Aspartate => 4-Phospho-L-aspartate. Reaction R00480 (Tpau_3982), as in step 1 of module M00016.
Step 2: 4-Phospho-L-aspartate => L-Aspartate 4-semialdehyde. Reaction R02291 (Tpau_3981), as in step 2 of module M00016.
Step 3: L-Aspartate 4-semialdehyde => L-Homoserine. Reaction R01773 (Tpau_1230), as in step 3 of module M00018. Alternatively: Reaction R01775 (Tpau_1230), as in step 3 of module M00018.
Step 4: L-Homoserine => O-Succinyl-L-homoserine. Succinyl-CoA + L-Homoserine <=> CoA + O-Succinyl-L-homoserine (R01777, EC 2.3.1.46). Catalysed by homoserine O-acetyltransferase/O-succinyltransferase: Tpau_0944.
Step 5: O-Succinyl-L-homoserine => L-Cystathionine. O-Succinyl-L-homoserine + L-Cysteine <=> L-Cystathionine + Succinate (R03260, EC 2.5.1.48). Catalysed by cystathionine gamma-synthase: Tpau_3151.
Step 6: From the product of step 3: L-Homoserine => O-Phospho-L-homoserine. Reaction R01771 (Tpau_1232), as in step 4 of module M00018.
Step 7: O-Phospho-L-homoserine => L-Cystathionine. Reaction R13363. No gene is listed for this step.
Step 8: L-Cystathionine => L-Homocysteine. Reaction R01286. No gene is listed for this step.
Step 9: L-Homocysteine => L-Methionine. 5-Methyltetrahydrofolate + L-Homocysteine <=> Tetrahydrofolate + L-Methionine (R00946, EC 2.1.1.13). Catalysed by 5-methyltetrahydrofolate--homocysteine methyltransferase: Tpau_2144.

## Tryptophan biosynthesis, chorismate => tryptophan (module M00023, partly present)
Step 1: Chorismate => Anthranilate. Chorismate + Ammonia <=> Anthranilate + Pyruvate + H2O (R00985, EC 4.1.3.27). Catalysed by anthranilate synthase component I: Tpau_2044. Alternatively: Chorismate + L-Glutamine <=> Anthranilate + Pyruvate + L-Glutamate (R00986, EC 4.1.3.27). Catalysed by anthranilate synthase component I: Tpau_2044.
Step 2: Anthranilate => N-(5-Phospho-D-ribosyl)anthranilate. N-(5-Phospho-D-ribosyl)anthranilate + Diphosphate <=> Anthranilate + 5-Phospho-alpha-D-ribose 1-diphosphate (R01073, EC 2.4.2.18). Catalysed by anthranilate phosphoribosyltransferase: Tpau_2690.
Step 3: N-(5-Phospho-D-ribosyl)anthranilate <=> 1-(2-Carboxyphenylamino)-1-deoxy-D-ribulose 5-phosphate (R03509, EC 5.3.1.24). Catalysed by phosphoribosylanthranilate isomerase: Tpau_3975; phosphoribosyl isomerase A: Tpau_2039.
Step 4: 1-(2-Carboxyphenylamino)-1-deoxy-D-ribulose 5-phosphate => Indoleglycerol phosphate. 1-(2-Carboxyphenylamino)-1-deoxy-D-ribulose 5-phosphate <=> Indoleglycerol phosphate + CO2 + H2O (R03508, EC 4.1.1.48). Catalysed by indole-3-glycerol phosphate synthase: Tpau_2046.
Step 5: Indoleglycerol phosphate => L-Tryptophan. L-Serine + Indoleglycerol phosphate <=> L-Tryptophan + D-Glyceraldehyde 3-phosphate + H2O (R02722, EC 4.2.1.20). Catalysed by tryptophan synthase alpha chain: Tpau_2055; tryptophan synthase beta chain: Tpau_2054.

## Phenylalanine biosynthesis, chorismate => phenylpyruvate => phenylalanine (module M00024, partly present)
Step 1: Chorismate <=> Prephenate (R01715, EC 5.4.99.5). Catalysed by chorismate mutase: Tpau_3314, Tpau_3331.
Step 2: Prephenate => Phenylpyruvate. Prephenate <=> Phenylpyruvate + H2O + CO2 (R01373, EC 4.2.1.51). Catalysed by prephenate dehydratase: Tpau_0145.
Step 3: Phenylpyruvate => L-Phenylalanine. L-Phenylalanine + 2-Oxoglutarate <=> Phenylpyruvate + L-Glutamate (R00694, EC 2.6.1.9). Catalysed by histidinol-phosphate aminotransferase: Tpau_2024, Tpau_4075.

## Tyrosine biosynthesis, chorismate => HPP => tyrosine (module M00025, partly present)
Step 1: Chorismate => Prephenate. Reaction R01715 (Tpau_3314, Tpau_3331), as in step 1 of module M00024.
Step 2: Prephenate => 3-(4-Hydroxyphenyl)pyruvate. Prephenate + NAD+ <=> 3-(4-Hydroxyphenyl)pyruvate + CO2 + NADH + H+ (R01728, EC 1.3.1.12). Catalysed by prephenate dehydrogenase: Tpau_4050.
Step 3: 3-(4-Hydroxyphenyl)pyruvate => L-Tyrosine. L-Tyrosine + 2-Oxoglutarate <=> 3-(4-Hydroxyphenyl)pyruvate + L-Glutamate (R00734, EC 2.6.1.9). Catalysed by histidinol-phosphate aminotransferase: Tpau_2024, Tpau_4075.

## Isoleucine biosynthesis, pyruvate => 2-oxobutanoate (module M00535, partly present)
Step 1: Pyruvate => (R)-2-Methylmalate. Reaction R07399. No gene is listed for this step.
Step 2: (R)-2-Methylmalate => 2-Methylmaleate. (R)-2-Methylmalate <=> 2-Methylmaleate + H2O (R03896, EC 4.2.1.35). Catalysed by 3-isopropylmalate/(R)-2-methylmalate dehydratase large subunit: Tpau_1546, Tpau_2848; 3-isopropylmalate/(R)-2-methylmalate dehydratase small subunit: Tpau_1545, Tpau_2847.
Step 3: 2-Methylmaleate => D-erythro-3-Methylmalate. 2-Methylmaleate + H2O <=> D-erythro-3-Methylmalate (R03898, EC 4.2.1.35). Catalysed by 3-isopropylmalate/(R)-2-methylmalate dehydratase large subunit: Tpau_1546, Tpau_2848; 3-isopropylmalate/(R)-2-methylmalate dehydratase small subunit: Tpau_1545, Tpau_2847.
Step 4: D-erythro-3-Methylmalate => 2-Oxobutanoate. 2-Oxobutanoate + CO2 + NADH + H+ <=> D-erythro-3-Methylmalate + NAD+ (R00994, EC 1.1.1.85). Catalysed by 3-isopropylmalate dehydrogenase: Tpau_2855.

## Formaldehyde assimilation, ribulose monophosphate pathway (module M00345, partly present)
Step 1: D-Ribulose 5-phosphate + Formaldehyde <=> D-arabino-Hex-3-ulose 6-phosphate. Reaction R05338. No gene is listed for this step.
Step 2: D-arabino-Hex-3-ulose 6-phosphate <=> D-Fructose 6-phosphate. Reaction R05339. No gene is listed for this step.
Step 3: D-Fructose 6-phosphate <=> D-Fructose 1,6-bisphosphate. ATP + D-Fructose 6-phosphate <=> ADP + D-Fructose 1,6-bisphosphate (R00756, EC 2.7.1.11). Catalysed by ATP-dependent phosphofructokinase / diphosphate-dependent phosphofructokinase: Tpau_2871.
Step 4: D-Fructose 1,6-bisphosphate <=> D-Glyceraldehyde 3-phosphate. D-Fructose 1,6-bisphosphate <=> Glycerone phosphate + D-Glyceraldehyde 3-phosphate (R01068, EC 4.1.2.13). Catalysed by fructose-bisphosphate aldolase, class II: Tpau_0511.

## Further reactions
* L-Threonine => 2-Oxobutanoate. L-Threonine <=> 2-Oxobutanoate + Ammonia (R00996, EC 4.3.1.19). Catalysed by threonine dehydratase: Tpau_1991.
* L-Methionine => S-Adenosyl-L-methionine. Orthophosphate + Diphosphate + S-Adenosyl-L-methionine <=> ATP + L-Methionine + H2O (R00177, EC 2.5.1.6). Catalysed by S-adenosylmethionine synthetase: Tpau_2575.
* L-Arogenate => L-Phenylalanine. L-Arogenate <=> L-Phenylalanine + H2O + CO2 (R00691, EC 4.2.1.51). Catalysed by prephenate dehydratase: Tpau_0145.
* O-Acetyl-L-serine + Hydrogen sulfide => L-Cysteine. O-Acetyl-L-serine + Hydrogen sulfide <=> L-Cysteine + Acetate (R00897, EC 2.5.1.47). Catalysed by cysteine synthase: Tpau_0695.
* L-Serine + L-Homocysteine => L-Cystathionine. L-Serine + L-Homocysteine <=> L-Cystathionine + H2O (R01290, EC 4.2.1.22). Catalysed by cystathionine beta-synthase: Tpau_3152.
* D-Ribose 5-phosphate => 5-Phospho-alpha-D-ribose 1-diphosphate. ATP + D-Ribose 5-phosphate <=> AMP + 5-Phospho-alpha-D-ribose 1-diphosphate (R01049, EC 2.7.6.1). Catalysed by ribose-phosphate pyrophosphokinase: Tpau_3195.
* L-Aspartate 4-semialdehyde => L-2,4-Diaminobutanoate. L-Glutamate + L-Aspartate 4-semialdehyde <=> 2-Oxoglutarate + L-2,4-Diaminobutanoate (R06977, EC 2.6.1.76). Catalysed by diaminobutyrate-2-oxoglutarate transaminase: Tpau_1556, Tpau_4113.
* Pyruvate => Oxaloacetate. ATP + Pyruvate + HCO3- <=> ADP + Orthophosphate + Oxaloacetate (R00344, EC 6.4.1.1). Catalysed by pyruvate carboxylase: Tpau_0937.
* 3-Methyl-2-oxobutanoic acid => alpha-Isopropylmalate. alpha-Isopropylmalate + CoA <=> Acetyl-CoA + 3-Methyl-2-oxobutanoic acid + H2O (R01213, EC 2.3.3.13). Catalysed by 2-isopropylmalate synthase: Tpau_3988.
* alpha-Isopropylmalate => (2R,3S)-3-Isopropylmalate. (2R,3S)-3-Isopropylmalate <=> alpha-Isopropylmalate (R10170, EC 4.2.1.33). Catalysed by 3-isopropylmalate/(R)-2-methylmalate dehydratase large subunit: Tpau_1546, Tpau_2848; 3-isopropylmalate/(R)-2-methylmalate dehydratase small subunit: Tpau_1545, Tpau_2847.
* (2R,3S)-3-Isopropylmalate => 4-Methyl-2-oxopentanoate. (2R,3S)-3-Isopropylmalate + NAD+ <=> 4-Methyl-2-oxopentanoate + CO2 + NADH + H+ (R10052, EC 1.1.1.85). Catalysed by 3-isopropylmalate dehydrogenase: Tpau_2855.
* L-Aspartate => L-Asparagine. ATP + L-Aspartate + L-Glutamine + H2O <=> AMP + Diphosphate + L-Asparagine + L-Glutamate (R00578, EC 6.3.5.4). Catalysed by asparagine synthase (glutamine-hydrolysing): Tpau_1536.
* L-Glutamate => L-Glutamine. ATP + L-Glutamate + Ammonia <=> ADP + Orthophosphate + L-Glutamine (R00253, EC 6.3.1.2). Catalysed by glutamine synthetase: Tpau_1497, Tpau_1510, Tpau_2888.
* L-Glutamine => L-Glutamate. 2 L-Glutamate + NADP+ <=> L-Glutamine + 2-Oxoglutarate + NADPH + H+ (R00114, EC 1.4.1.13). Catalysed by glutamate synthase (NADPH) large chain: Tpau_0107; glutamate synthase (NADPH) small chain: Tpau_0108.
* L-Threonine <=> Glycine. L-Threonine <=> Glycine + Acetaldehyde (R00751, EC 4.1.2.48). Catalysed by threonine aldolase: Tpau_0921.
* Glycine <=> L-Serine. 5,10-Methylenetetrahydrofolate + Glycine + H2O <=> Tetrahydrofolate + L-Serine (R00945, EC 2.1.2.1). Catalysed by glycine hydroxymethyltransferase: Tpau_3130.
* L-Serine => Pyruvate. L-Serine <=> Pyruvate + Ammonia (R00220, EC 4.3.1.17, 4.3.1.19). Catalysed by L-serine dehydratase: Tpau_0213; threonine dehydratase: Tpau_1991.
* 2-Oxoglutarate <=> L-Glutamate. L-Alanine + 2-Oxoglutarate <=> Pyruvate + L-Glutamate (R00258, EC 2.6.1.2). Catalysed by alanine-synthesizing transaminase: Tpau_0461.
* (S)-1-Pyrroline-5-carboxylate => L-Proline. L-Proline + NAD+ <=> (S)-1-Pyrroline-5-carboxylate + NADH + H+ (R01248, EC 1.5.1.2). Catalysed by pyrroline-5-carboxylate reductase: Tpau_0660.
* O-Phospho-L-serine => L-Cysteine. O-Phospho-L-serine + Hydrogen sulfide <=> L-Cysteine + Orthophosphate (R07274, EC 2.5.1.47). Catalysed by cysteine synthase: Tpau_0695.
* L-Histidinol => L-Histidine. L-Histidinol + 2 NAD+ + H2O <=> L-Histidine + 2 NADH + 2 H+ (R01158, EC 1.1.1.23). Catalysed by histidinol dehydrogenase: Tpau_2023.
* L-Leucine <=> 4-Methyl-2-oxopentanoate. L-Leucine + 2-Oxoglutarate <=> 4-Methyl-2-oxopentanoate + L-Glutamate (R01090, EC 2.6.1.42). Catalysed by branched-chain amino acid aminotransferase: Tpau_1524.

## Modules complete in this genome
* Valine/isoleucine biosynthesis, pyruvate => valine / 2-oxobutanoate => isoleucine (M00019)
* Serine biosynthesis, glycerate-3P => serine (M00020)
* Shikimate pathway, phosphoenolpyruvate + erythrose-4P => chorismate (M00022)
* Histidine biosynthesis, PRPP => histidine (M00026)
* Ornithine biosynthesis, glutamate => ornithine (M00028)
* Ectoine biosynthesis, aspartate => ectoine (M00033)
* Citrate cycle, first carbon oxidation, oxaloacetate => 2-oxoglutarate (M00010)
* Glycolysis, core module involving three-carbon compounds (M00002)
* PRPP biosynthesis, ribose-5P => PRPP (M00005)
* Pentose phosphate pathway, non-oxidative phase, fructose-6P => ribose-5P (M00007)
* Proline biosynthesis, glutamate => proline (M00015)
* Lysine biosynthesis, succinyl-DAP pathway, aspartate => lysine (M00016)
* Threonine biosynthesis, aspartate => homoserine => threonine (M00018)
* Isoleucine biosynthesis, threonine => 2-oxobutanoate => isoleucine (M00570)
* Leucine biosynthesis, 2-oxoisovalerate => 2-oxoisocaproate (M00432)
* Arginine biosynthesis, ornithine => arginine (M00844)
